Inositol phosphate metabolism in Carnobacterium maltaromaticum
Subsystem of Carnobacterium_maltaromaticum_S44_bc39_testmultiplegenomes (TheMEMOLab/SalmonMicrobialGenomeAtlas_SMGA), a genome-scale metabolic model of Carnobacterium maltaromaticum. It holds 6 reactions and 9 genes.
The model file names no subsystems; reactions are grouped by the subsystem or pathway that their identifiers have in BiGG, VMH, KEGG or MetaCyc, so a group may be only a fragment of its pathway.

reaction | equation | compartment | EC | gene rule | PMID
1D myo Inositol 1 phosphate phosphohydrolase | H2O + 1D-myo-Inositol 1-phosphate → Phosphate + Myo-Inositol | cytosol | 3.1.3.25 | Carnobacterium_maltaromaticum_S44_bc39__testmultiplegenomes.RAST.CDS.1617 | -
1D myo Inositol 4 phosphate phosphohydrolase | H2O + 1D-myo-Inositol 4-phosphate → Phosphate + Myo-Inositol | cytosol | 3.1.3.25 | Carnobacterium_maltaromaticum_S44_bc39__testmultiplegenomes.RAST.CDS.1617 | -
2 4 63 5 Pentahydroxycyclohexanone hydro lyase | 2-Inosose → H2O + D-2,3-Diketo 4-deoxy-epi-inositol | cytosol | 4.2.1.44 | Carnobacterium_maltaromaticum_S44_bc39__testmultiplegenomes.RAST.CDS.2649 or Carnobacterium_maltaromaticum_S44_bc39__testmultiplegenomes.RAST.CDS.866 or Carnobacterium_maltaromaticum_S44_bc39__testmultiplegenomes.RAST.CDS.867 | -
5 Deoxy glucuranate isomerase | 5dgclur ⇌ 2-Deoxy-5-keto-D-gluconic acid | cytosol | 5.3.1.- | Carnobacterium_maltaromaticum_S44_bc39__testmultiplegenomes.RAST.CDS.2656 or Carnobacterium_maltaromaticum_S44_bc39__testmultiplegenomes.RAST.CDS.2655 | -
ATP 5 dehydro 2 deoxy D gluconate 6 phosphotransferase | ATP + 2-Deoxy-5-keto-D-gluconic acid → ADP + H+ + 2-Deoxy-5-keto-D-gluconic acid 6-phosphate | cytosol | 2.7.1.92 | Carnobacterium_maltaromaticum_S44_bc39__testmultiplegenomes.RAST.CDS.2654 or Carnobacterium_maltaromaticum_S44_bc39__testmultiplegenomes.RAST.CDS.2653 | -
2 Deoxy 5 keto D gluconic acid 6 phosphate Dihydroxyacetone phosphate lyase | 2-Deoxy-5-keto-D-gluconic acid 6-phosphate ⇌ Dihydroxyacetone phosphate + Malonate semialdehyde | cytosol | 4.1.2.29 | Carnobacterium_maltaromaticum_S44_bc39__testmultiplegenomes.RAST.CDS.2646 | -